One subsystem of 1953132.0 (lanl/friendlyNets), a genome-scale metabolic model of Armatimonadetes bacterium UBA5352: 11 reactions and 9 genes.
The model file names no subsystems; reactions are grouped by the subsystem or pathway that their identifiers have in BiGG, VMH, KEGG or MetaCyc, so a group may be only a fragment of its pathway.

- H2O + Acetyl-CoA + 3-Methyl-2-oxobutanoate => 2-Isopropylmalate + CoA + H+ in the cytosol. acetyl-CoA:3-methyl-2-oxobutanoate C-acetyltransferase (thioester-hydrolysing, carboxymethyl-forming) (EC 2.3.3.13, 4.1.3.12), encoded by MCX8053402.1.
- 2-Isopropylmalate <=> H2O + 2-Isopropylmaleate in the cytosol. 2-Isopropylmalate hydro-lyase (EC 4.2.1.33), encoded by (MCX8053399.1 and MCX8053400.1) or MCX8053399.1 or MCX8053400.1.
- 3-Isopropylmalate <=> 2-Isopropylmaleate + H2O in the cytosol. 3-Isopropylmalate hydro-lyase (EC 4.2.1.33), encoded by (MCX8053399.1 and MCX8053400.1) or MCX8053399.1 or MCX8053400.1.
- 2,3-Dihydroxy-3-methylvalerate + NADP <=> (R)-3-Hydroxy-3-methyl-2-oxopentanoate + NADPH + H+ in the cytosol. (R)-2,3-Dihydroxy-3-methylpentanoate:NADP+ oxidoreductase (isomerizing) (EC 1.1.1.86), encoded by MCX8053328.1.
- NAD + 3-Isopropylmalate <=> 2-isopropyl-3-oxosuccinate + NADH + H+ in the cytosol. 3-Isopropylmalate:NAD+ oxidoreductase (EC 1.1.1.85), encoded by MCX8053707.1.
- H+ + 2-isopropyl-3-oxosuccinate => CO2 + 4MOP in the cytosol. 2-Oxo-4-methyl-3-carboxypentanoate decarboxylation, no gene assigned.
- 2,3-Dihydroxy-3-methylvalerate => H2O + 3MOP in the cytosol. (R)-2,3-Dihydroxy-3-methylpentanoate hydro-lyase (EC 4.2.1.9), encoded by MCX8053324.1.
- 2-Oxobutyrate + NADH + CO2 <=> D-erythro-3-Methylmalate + NAD in the cytosol. (2R,3S)-3-methylmalate:NAD+ oxidoreductase (EC 1.1.1.85), encoded by MCX8053707.1.
- NADP + 2,3-Dihydroxy-isovalerate <=> 2-Oxo-3-hydroxyisovalerate + NADPH + H+ in the cytosol. (R)-2,3-Dihydroxy-3-methylbutanoate:NADP+ oxidoreductase (isomerizing) (EC 1.1.1.86), encoded by MCX8053328.1.
- H2O + Pyruvate + Acetyl-CoA => D-Citramalate + CoA + H+ in the cytosol. rxn05109 (EC 2.3.1.182), encoded by MCX8053398.1.
- Pyruvate + H+ + 2-Oxobutyrate => 2-Aceto-2-hydroxybutanoate + CO2 in the cytosol. pyruvate:2-oxobutanoate acetaldehydetransferase (decarboxylating) (EC 2.2.1.6), encoded by MCX8053326.1 or MCX8053325.1.

Genes: MCX8053402.1, MCX8053328.1, MCX8053399.1, MCX8053400.1, MCX8053707.1, MCX8053324.1, MCX8053398.1, MCX8053326.1, MCX8053325.1

Subsystem: Valine, leucine and isoleucine biosynthesis